Streptomycin biosynthesis in an organism or community that the file does not name
Subsystem of Lactobacillus_SEED_model (Devlin-Moyer/macaw), a genome-scale metabolic model of an organism or community that the file does not name. It holds 8 reactions and 9 genes.
The model file names no subsystems; reactions are grouped by the subsystem or pathway that their identifiers have in BiGG, VMH, KEGG or MetaCyc, so a group may be only a fragment of its pathway.

reaction | equation | compartment | EC | gene rule | PMID
dTTP:alpha-D-glucose-1-phosphate thymidylyltransferase | Glucose-1-phosphate + TTP <=> PPi + dTDPglucose | cytosol_0 | 2.7.7.24 | NC_004567.2_prot_YP_004889087.1_987 | -
dTDPglucose 4,6-hydro-lyase | dTDPglucose => H2O + dTDP-4-oxo-6-deoxy-D-glucose | cytosol_0 | 4.2.1.46 | NC_004567.2_prot_YP_004889090.1_990 | -
dTDP-4-dehydro-6-deoxy-D-glucose 3,5-epimerase | dTDP-4-oxo-6-deoxy-D-glucose <=> dTDP-4-oxo-L-rhamnose | cytosol_0 | 5.1.3.13 | NC_004567.2_prot_YP_004889089.1_989 | -
dTDP-6-deoxy-L-mannose:NADP+ 4-oxidoreductase | NADP + dTDP-rhamnose <=> NADPH + H+ + dTDP-4-oxo-L-rhamnose | cytosol_0 | 1.1.1.133 | NC_004567.2_prot_YP_004889091.1_991 or NC_004567.2_prot_YP_004889091.1_991 | -
1D myo Inositol 3 phosphate phosphohydrolase | H2O + Inositol 3-phosphate => Phosphate + L-Inositol | cytosol_0 | 3.1.3.25 | NC_004567.2_prot_YP_004889890.1_1778 | -
myo-Inositol:NAD+ 2-oxidoreductase | NAD + L-Inositol <=> NADH + H+ + 2-Inosose | cytosol_0 | 1.1.1.18 | NC_004567.2_prot_YP_004891080.1_2942 | -
ATP:streptomycin 6-phosphotransferase | ATP + Streptomycin <=> ADP + Streptomycin 6-phosphate | cytosol_0 | 2.7.1.72 | NC_004567.2_prot_YP_004889203.1_1099 or NC_004567.2_prot_YP_004888946.1_848 | -
ATP:D-glucose 6-phosphotransferase | ATP + D-Glucose <=> ADP + H+ + D-glucose-6-phosphate | cytosol_0 | 2.7.1.1, 2.7.1.2 | NC_004567.2_prot_YP_004889405.1_1299 | -